Path2Models BMID000000140562: Styrene degradation
Organism: Geobacter sulfurreducens (strain ATCC 51573 / DSM 12127 / PCA)
3 reactions and 1 gene.
The model assigns no subsystems; reactions are grouped by the KEGG pathway of their KEGG reaction, so a group may be only a fragment of its pathway. Arrows are two-way because the pipeline did not curate directions.

1. 4-Maleylacetoacetate cis-trans-isomerase, EC 5.2.1.2
   4-maleylacetoacetate ⇌ 4-fumarylacetoacetate(2-)  (intracellular)

2. 4-fumarylacetoacetate fumarylhydrolase, EC 3.7.1.2
   H2O + 4-fumarylacetoacetate(2-) ⇌ H(+) + acetoacetate + fumarate(2-)  (intracellular)
   Genes: MetaCyc_GH27_590_MONOMER

3. Homogentisate:oxygen 1,2-oxidoreductase (decyclizing), EC 1.13.11.5
   H(+) + 4-maleylacetoacetate ⇌ homogentisate + dioxygen  (intracellular)